One subsystem of 469618.10 (emmamglass/PATHGENN), a genome-scale metabolic model of Fusobacterium varium ATCC 27725: 11 reactions and 11 genes.
The model file names no subsystems; reactions are grouped by the subsystem or pathway that their identifiers have in BiGG, VMH, KEGG or MetaCyc, so a group may be only a fragment of its pathway.
Gene identifiers with a prefix, such as fva:FV113G1_34220, appear to be sequence matches in KEGG and can belong to other species.

reaction | equation | compartment | EC | gene rule | PMID
1-Deoxy-D-xylulose-5-phosphate isomeroreductase | 2-C-methyl-D-erythritol4-phosphate + NADP <-> 1-deoxy-D-xylulose5-phosphate + NADPH + H+ | cytosol | 1.1.1.267 | fva:FV113G1_34220 | -
Cdp-Me Kinase | 4--cytidine5-diphospho-2-C-methyl-D-erythritol + ATP <-> 2-phospho-4--cytidine5-diphospho-2-C-methyl-D-erythritol + ADP + H+ | cytosol | 2.7.1.148 | fva:FV113G1_35400 | -
(E)-4-hydroxy-3-methylbut-2-en-1-yl-diphosphate:oxidized ferredoxin | 2-C-methyl-D-erythritol2-4-cyclodiphosphate + 2 H+ + 2 Reducedferredoxin <-> H2O + 1-Hydroxy-2-methyl-2-butenyl 4-diphosphate + 2 Oxidizedferredoxin | cytosol | 1.17.7.1 | ful:C4N20_03615 | -
(E)-4-hydroxy-3-methylbut-2-en-1-yl diphosphate reductase | 1-Hydroxy-2-methyl-2-butenyl 4-diphosphate + NADH + H+ -> DMAPP + H2O + NAD | cytosol | 1.17.1.2 | tfr:BR63_04245 or fva:FV113G1_04040 or piv:NCTC13079_00754 | -
(2E,6E)-farnesyl diphosphate synthetase | Isopentenyldiphosphate + DMAPP -> PPi + H+ + Geranyldiphosphate | cytosol | 2.5.1.1 | fva:FV113G1_05480 | -
(2E,6E)-farnesyl diphosphate synthase | Geranyldiphosphate + Isopentenyldiphosphate -> PPi + H+ + Farnesyldiphosphate | cytosol | 2.5.1.10 | fva:FV113G1_05480 | -
Heppp Synthase | Farnesyldiphosphate + 4 Isopentenyldiphosphate -> all-trans-Heptaprenyl diphosphate + 4 PPi + 4 H+ | cytosol | 2.5.1.30 | fva:FV113G1_34040 or sth:STH903 | -
Trans,Trans-Farnesyl-Diphosphate:Isopentenyl-Diphosphate Farnesyltranstransferase | Isopentenyldiphosphate + Farnesyldiphosphate -> PPi + H+ + Geranylgeranyl diphosphate | cytosol | 2.5.1.29 | fva:FV113G1_05480 | -
(E)-4-hydroxy-3-methylbut-2-en-1-yl diphosphate reductase | NADPH + H+ + 1-Hydroxy-2-methyl-2-butenyl 4-diphosphate -> Isopentenyldiphosphate + H2O + NADP | cytosol | 1.17.1.2 | tfr:BR63_04245 or fva:FV113G1_04040 or piv:NCTC13079_00754 | -
Di-Trans,Poly-Cis-Decaprenyl-Diphosphate:Isopentenyl-Diphosphate | trans,trans,cis-Geranylgeranyl diphosphate + 7 Isopentenyldiphosphate -> Bactoprenyl diphosphate + 7 PPi + 7 H+ | cytosol | 2.5.1.31 | fva:FV113G1_34240 | -
2-C-methyl-D-erythritol 2,4-cyclodiphosphate synthase | CMP + 2-C-methyl-D-erythritol2-4-cyclodiphosphate -> 2-phospho-4--cytidine5-diphospho-2-C-methyl-D-erythritol | cytosol | 4.6.1.12 | fva:FV113G1_02920 | -

Genes: tfr:BR63_04245, fva:FV113G1_04040, piv:NCTC13079_00754, fva:FV113G1_34220, fva:FV113G1_34240, fva:FV113G1_34040, sth:STH903, fva:FV113G1_35400, fva:FV113G1_05480, ful:C4N20_03615, fva:FV113G1_02920

Subsystem: Terpenoid backbone biosynthesis